One subsystem of model_with_databases_subs (diCenzo-Lab/011_2023_Soybean_FBA), a genome-scale metabolic model of an organism or community that the file does not name: 6 reactions and 18 genes.

1. Leave R DIHYDROOROT-RXN p
   Leave_CARBAMYUL-L-ASPARTATE + Leave_PROTON -> Leave_DI-H-OROTATE + Leave_WATER  (compartment p)
   Genes: Leave_GN7V-40596 or Leave_GN7V-55078 or Leave_GN7V-59501

2. Leave R OROPRIBTRANS-RXN p
   Leave_OROTIDINE-5-PHOSPHATE + Leave_PPI <-> Leave_OROTATE + Leave_PRPP  (compartment p)
   Genes: Leave_GN7V-65730 or Leave_GN7V-47880 or Leave_GN7V-50831 or Leave_GN7V-51377 or Leave_GN7V-57705 or Leave_GN7V-59686

3. Leave R OROTPDECARB-RXN p
   Leave_OROTIDINE-5-PHOSPHATE + Leave_PROTON -> Leave_CARBON-DIOXIDE + Leave_UMP  (compartment p)
   Genes: Leave_GN7V-65730 or Leave_GN7V-47880 or Leave_GN7V-50831 or Leave_GN7V-51377 or Leave_GN7V-57705 or Leave_GN7V-59686

4. Root R DIHYDROOROT-RXN p
   Root_CARBAMYUL-L-ASPARTATE + Root_PROTON -> Root_DI-H-OROTATE + Root_WATER  (compartment p)
   Genes: Root_GN7V-40596 or Root_GN7V-55078 or Root_GN7V-59501

5. Root R OROPRIBTRANS-RXN p
   Root_OROTIDINE-5-PHOSPHATE + Root_PPI <-> Root_OROTATE + Root_PRPP  (compartment p)
   Genes: Root_GN7V-65730 or Root_GN7V-47880 or Root_GN7V-50831 or Root_GN7V-51377 or Root_GN7V-57705 or Root_GN7V-59686

6. Root R OROTPDECARB-RXN p
   Root_OROTIDINE-5-PHOSPHATE + Root_PROTON -> Root_CARBON-DIOXIDE + Root_UMP  (compartment p)
   Genes: Root_GN7V-65730 or Root_GN7V-47880 or Root_GN7V-50831 or Root_GN7V-51377 or Root_GN7V-57705 or Root_GN7V-59686

Subsystem: Pyrimidine metabolism rn01100 Metabolic pathways rn01240 Biosynthesis of cofactors MODULE M00051 De novo pyrimidine biosynthesis, glutamine (+ PRPP) => UMP